AGORA2 Enterococcus faecalis TX0645: Glutamate metabolism
Organism: Enterococcus faecalis TX0645
9 reactions and 12 genes.

- D-Glutamate ⇌ 5-Oxo-D-proline + H2O in the cytosol. D-Glutamate hydro-lyase (cyclizing), encoded by WP_002389216.1 or HMPREF9513_RS18625.
- D-Glutamate ⇌ L-glutamate in the cytosol. glutamate racemase (EC 5.1.1.3), encoded by 749510.3.2410.peg. MetaNetX MNXR31606.
- 2-Oxoglutarate + L-alanine ⇌ L-glutamate + Pyruvate in the cytosol. L-Alanine Transaminase (EC 2.6.1.2), encoded by 749510.3.3076.peg. Rhea 19456; KEGG R00258; MetaNetX MNXR95698.
- ATP + L-glutamate + H+ ⇌ ADP + L-Glutamyl 1-phosphate in the cytosol. ATP:L-glutamate 1-phosphotransferase, encoded by HMPREF9513_RS13675 or WP_002357094.1.
- ATP + L-glutamate + Ammonium → ADP + L-glutamine + H+ + phosphate in the cytosol. Glutamine Synthetase (EC 6.3.1.2), encoded by 749510.3.2051_18.peg. Rhea 16172; KEGG R00253; MetaNetX MNXR100024.
- 2 L-glutamate + NADP+ ⇌ 2-Oxoglutarate + L-glutamine + H+ + NADPH in the cytosol. L-Glutamate:NADP+ oxidoreductase (transaminating) (EC 1.4.1.13), encoded by (HMPREF9513_RS11995 or HMPREF9513_RS12095) and unknown gene. MetaNetX MNXR31609.
- L-glutamate + H2O + NADP+ ⇌ 2-Oxoglutarate + H+ + NADPH + Ammonium in the cytosol. glutamate dehydrogenase (NADP) (EC 1.4.1.4), encoded by 749510.3.2968_8.peg. MetaNetX MNXR82980.
- 2-Oxoglutarate + L-glutamine + H+ + NADH → 2 L-glutamate + NAD+ in the cytosol. glutamate synthase (NADH2) (EC 1.4.1.13), encoded by 749510.3.1588_2.peg or 749510.3.1610_2.peg. MetaNetX MNXR31608.
- 1-Pyrroline-5-carboxylate + 2 H2O + NAD+ → L-glutamate + H+ + NADH in the cytosol. 1-pyrroline-5-carboxylate dehydrogenase (EC 1.5.1.12), no gene assigned. MetaNetX MNXR69619.